A KEGG organism pathway
Organism: Nonlabens dokdonensis (Prokaryotes > Bacteria > Bacteroidota > Nonlabens)
Genes are placed on KEGG's reference pathway by orthology. The organism may not use every step.

Reaction sequence 1:
(1) Acetyl-CoA + Oxaloacetate <=> Citrate. Citrate + CoA <=> Acetyl-CoA + H2O + Oxaloacetate (R00351, EC 2.3.3.1). Catalysed by citrate synthase: gltA (DDD_0510).
(2) Citrate => Isocitrate. Citrate <=> cis-Aconitate + H2O (R01325, EC 4.2.1.3). Catalysed by aconitate hydratase: DDD_2383. Then: Isocitrate <=> cis-Aconitate + H2O (R01900, EC 4.2.1.3). Catalysed by aconitate hydratase: DDD_2383. Alternatively: Citrate <=> Isocitrate (R01324, EC 4.2.1.3). Catalysed by aconitate hydratase: DDD_2383.
(3) Isocitrate => 2-Oxoglutarate. Isocitrate + NADP+ <=> Oxalosuccinate + NADPH + H+ (R01899, EC 1.1.1.42). Catalysed by isocitrate dehydrogenase: DDD_0127, leuB-2 (DDD_3486). Then: Oxalosuccinate <=> 2-Oxoglutarate + CO2 (R00268, EC 1.1.1.42). Catalysed by isocitrate dehydrogenase: DDD_0127, leuB-2. Alternatively: Isocitrate + NADP+ <=> 2-Oxoglutarate + CO2 + NADPH + H+ (R00267, EC 1.1.1.42). Catalysed by isocitrate dehydrogenase: DDD_0127, leuB-2.
(4) 2-Oxoglutarate + Enzyme N6-(lipoyl)lysine => [Dihydrolipoyllysine-residue succinyltransferase] S-succinyldihydrolipoyllysine. 2-Oxoglutarate + Thiamin diphosphate <=> 3-Carboxy-1-hydroxypropyl-ThPP + CO2 (R00621, EC 1.2.4.2). Catalysed by 2-oxoglutarate dehydrogenase E1 component: kgd (DDD_1715). Then: 3-Carboxy-1-hydroxypropyl-ThPP + Enzyme N6-(lipoyl)lysine <=> [Dihydrolipoyllysine-residue succinyltransferase] S-succinyldihydrolipoyllysine + Thiamin diphosphate (R03316, EC 1.2.4.2). Catalysed by 2-oxoglutarate dehydrogenase E1 component: kgd. Alternatively: 2-Oxoglutarate + Enzyme N6-(lipoyl)lysine <=> [Dihydrolipoyllysine-residue succinyltransferase] S-succinyldihydrolipoyllysine + CO2 (R01700, EC 1.2.4.2). Catalysed by 2-oxoglutarate dehydrogenase E1 component: kgd.
(5) [Dihydrolipoyllysine-residue succinyltransferase] S-succinyldihydrolipoyllysine => Succinyl-CoA + Enzyme N6-(dihydrolipoyl)lysine. Succinyl-CoA + Enzyme N6-(dihydrolipoyl)lysine <=> CoA + [Dihydrolipoyllysine-residue succinyltransferase] S-succinyldihydrolipoyllysine (R02570, EC 2.3.1.61). Catalysed by 2-oxoglutarate dehydrogenase E2 component (dihydrolipoamide succinyltransferase): bfmBB (DDD_0453), sucB (DDD_1716), pdhC (DDD_2198).
(6) Enzyme N6-(dihydrolipoyl)lysine => Enzyme N6-(lipoyl)lysine. Enzyme N6-(dihydrolipoyl)lysine + NAD+ <=> Enzyme N6-(lipoyl)lysine + NADH + H+ (R07618, EC 1.8.1.4). Catalysed by dihydrolipoyl dehydrogenase: lpdA2 (DDD_2157), lpd (DDD_3568).
(7) Succinyl-CoA <=> Succinate. ATP + Succinate + CoA <=> ADP + Orthophosphate + Succinyl-CoA (R00405, EC 6.2.1.5). Catalysed by succinyl-CoA synthetase alpha subunit: sucD (DDD_2884); succinyl-CoA synthetase beta subunit: sucC (DDD_2866).
(8) Succinate <=> Fumarate. Quinone + Succinate <=> Hydroquinone + Fumarate (R02164, EC 1.3.5.1). Catalysed by succinate dehydrogenase flavoprotein subunit: sdhA (DDD_1537); succinate dehydrogenase iron-sulfur subunit: sdhB (DDD_1538); succinate dehydrogenase cytochrome b subunit: sdhC (DDD_1536).
(9) Fumarate <=> (S)-Malate. (S)-Malate <=> Fumarate + H2O (R01082, EC 4.2.1.2). Catalysed by fumarate hydratase, class II: fumC (DDD_3398).
(10) (S)-Malate <=> Oxaloacetate. (S)-Malate + NAD+ <=> Oxaloacetate + NADH + H+ (R00342, EC 1.1.1.37). Catalysed by malate dehydrogenase: mdh (DDD_0422).

Reaction sequence 2:
(1) Glycerone phosphate <=> D-Glyceraldehyde 3-phosphate. D-Glyceraldehyde 3-phosphate <=> Glycerone phosphate (R01015, EC 5.3.1.1). Catalysed by triosephosphate isomerase (TIM): tpiA (DDD_0050).
(2) D-Glyceraldehyde 3-phosphate <=> 3-Phospho-D-glyceroyl phosphate. D-Glyceraldehyde 3-phosphate + Orthophosphate + NAD+ <=> 3-Phospho-D-glyceroyl phosphate + NADH + H+ (R01061, EC 1.2.1.12). Catalysed by glyceraldehyde 3-phosphate dehydrogenase (phosphorylating): DDD_0585, gap (DDD_2575), gapA (DDD_3412).
(3) 3-Phospho-D-glyceroyl phosphate <=> 3-Phospho-D-glycerate. ATP + 3-Phospho-D-glycerate <=> ADP + 3-Phospho-D-glyceroyl phosphate (R01512, EC 2.7.2.3). Catalysed by phosphoglycerate kinase: pgk (DDD_1429).
(4) 3-Phospho-D-glycerate <=> 2-Phospho-D-glycerate. 2-Phospho-D-glycerate <=> 3-Phospho-D-glycerate (R01518, EC 5.4.2.11, 5.4.2.12). Catalysed by 2,3-bisphosphoglycerate-dependent phosphoglycerate mutase: DDD_3316; 2,3-bisphosphoglycerate-independent phosphoglycerate mutase: DDD_2044.
(5) 2-Phospho-D-glycerate <=> Phosphoenolpyruvate. 2-Phospho-D-glycerate <=> Phosphoenolpyruvate + H2O (R00658, EC 4.2.1.11). Catalysed by enolase 1/2/3: eno (DDD_0513).
(6) Phosphoenolpyruvate => Pyruvate. ATP + Pyruvate <=> ADP + Phosphoenolpyruvate (R00200, EC 2.7.1.40). Catalysed by pyruvate kinase: pyk (DDD_1276).

Reaction sequence 3:
(1) D-Fructose 6-phosphate + D-Glyceraldehyde 3-phosphate <=> D-Erythrose 4-phosphate + D-Xylulose 5-phosphate (R01067, EC 2.2.1.1). Catalysed by transketolase: DDD_0219, DDD_0220.
(2) D-Erythrose 4-phosphate + D-Fructose 6-phosphate <=> Sedoheptulose 7-phosphate + D-Glyceraldehyde 3-phosphate. Sedoheptulose 7-phosphate + D-Glyceraldehyde 3-phosphate <=> D-Erythrose 4-phosphate + D-Fructose 6-phosphate (R08575, EC 2.2.1.2). Catalysed by transaldolase: tal (DDD_2782).
(3) Sedoheptulose 7-phosphate + D-Glyceraldehyde 3-phosphate <=> D-Ribose 5-phosphate + D-Xylulose 5-phosphate (R01641, EC 2.2.1.1). Catalysed by transketolase: DDD_0219, DDD_0220.
(4) D-Xylulose 5-phosphate <=> D-Ribulose 5-phosphate. D-Ribulose 5-phosphate <=> D-Xylulose 5-phosphate (R01529, EC 5.1.3.1). Catalysed by ribulose-phosphate 3-epimerase: DDD_1914.
(5) D-Ribulose 5-phosphate <=> D-Ribose 5-phosphate. D-Ribose 5-phosphate <=> D-Ribulose 5-phosphate (R01056, EC 5.3.1.6). Catalysed by ribose 5-phosphate isomerase B: rpiB (DDD_1406).

Reaction sequence 4:
(1) Glycine + Lipoylprotein <=> [Protein]-S8-aminomethyldihydrolipoyllysine + CO2 (R03425, EC 1.4.4.2). Catalysed by glycine cleavage system P protein (glycine dehydrogenase): gcvP (DDD_2472).
(2) [Protein]-S8-aminomethyldihydrolipoyllysine + Tetrahydrofolate <=> Dihydrolipoylprotein + 5,10-Methylenetetrahydrofolate + Ammonia (R04125, EC 2.1.2.10). Catalysed by glycine cleavage system T protein (aminomethyltransferase): gcvT (DDD_3461).
(3) Dihydrolipoylprotein => Lipoylprotein. Dihydrolipoylprotein + NAD+ <=> Lipoylprotein + NADH + H+ (R03815, EC 1.8.1.4). Catalysed by dihydrolipoyl dehydrogenase: lpdA2, lpd.
(4) From the substrate of step 2: Glycine + Tetrahydrofolate => Ammonia + 5,10-Methylenetetrahydrofolate. Glycine + Tetrahydrofolate + NAD+ <=> 5,10-Methylenetetrahydrofolate + Ammonia + CO2 + NADH + H+ (R01221, EC 1.4.1.27). Catalysed by glycine cleavage system P protein (glycine dehydrogenase): gcvP; dihydrolipoyl dehydrogenase: lpdA2, lpd; glycine cleavage system T protein (aminomethyltransferase): gcvT; glycine cleavage system H protein: gcvH (DDD_1074).

Reaction sequence 5:
(1) Acetyl-CoA <=> Acetyl phosphate. Acetyl-CoA + Orthophosphate <=> CoA + Acetyl phosphate (R00230, EC 2.3.1.8). Catalysed by phosphate acetyltransferase: DDD_0136.
(2) Acetyl phosphate <=> Acetate. ATP + Acetate <=> ADP + Acetyl phosphate (R00315, EC 2.7.2.1). Catalysed by acetate kinase: DDD_0137.

Reaction sequence 6 (genes listed for only part of it):
(1) CO2 + D-Ribulose 1,5-bisphosphate => 3-Phospho-D-glycerate. Reaction R00024. No gene is listed for this step.
(2) 3-Phospho-D-glycerate <=> 3-Phospho-D-glyceroyl phosphate. Reaction R01512 (pgk), as in step 3 of reaction sequence 2.
(3) 3-Phospho-D-glyceroyl phosphate <=> D-Glyceraldehyde 3-phosphate. Reaction R01061 (DDD_0585, gap, gapA), as in step 2 of reaction sequence 2.
(4) D-Glyceraldehyde 3-phosphate <=> Glycerone phosphate. Reaction R01015 (tpiA), as in step 1 of reaction sequence 2.
(5) D-Glyceraldehyde 3-phosphate + Glycerone phosphate <=> D-Fructose 1,6-bisphosphate. D-Fructose 1,6-bisphosphate <=> Glycerone phosphate + D-Glyceraldehyde 3-phosphate (R01068, EC 4.1.2.13). Catalysed by fructose-bisphosphate aldolase, class II: fbaA (DDD_1846).
(6) D-Fructose 1,6-bisphosphate => D-Fructose 6-phosphate. D-Fructose 1,6-bisphosphate + H2O <=> D-Fructose 6-phosphate + Orthophosphate (R00762, EC 3.1.3.11). Catalysed by fructose-1,6-bisphosphatase I: fbp (DDD_1798).
(7) D-Fructose 6-phosphate + D-Glyceraldehyde 3-phosphate <=> D-Erythrose 4-phosphate + D-Xylulose 5-phosphate. Reaction R01067 (DDD_0219, DDD_0220), as in step 1 of reaction sequence 3.
(8) D-Erythrose 4-phosphate + Glycerone phosphate => Sedoheptulose 1,7-bisphosphate. Sedoheptulose 1,7-bisphosphate <=> Glycerone phosphate + D-Erythrose 4-phosphate (R01829, EC 4.1.2.13). Catalysed by fructose-bisphosphate aldolase, class II: fbaA.
(9) From the product of step 7: D-Erythrose 4-phosphate + D-Fructose 6-phosphate <=> Sedoheptulose 7-phosphate + D-Glyceraldehyde 3-phosphate. Reaction R08575 (tal), as in step 2 of reaction sequence 3.
(10) From the product of step 8: Sedoheptulose 1,7-bisphosphate => Sedoheptulose 7-phosphate. Reaction R01845. No gene is listed for this step.
(11) Sedoheptulose 7-phosphate + D-Glyceraldehyde 3-phosphate <=> D-Ribose 5-phosphate + D-Xylulose 5-phosphate. Reaction R01641 (DDD_0219, DDD_0220), as in step 3 of reaction sequence 3.
(12) D-Ribose 5-phosphate <=> D-Ribulose 5-phosphate. Reaction R01056 (rpiB), as in step 5 of reaction sequence 3.
(13) From the product of step 11: D-Xylulose 5-phosphate <=> D-Ribulose 5-phosphate. Reaction R01529 (DDD_1914), as in step 4 of reaction sequence 3.
(14) D-Ribulose 5-phosphate => D-Ribulose 1,5-bisphosphate. Reaction R01523. No gene is listed for this step.

Reaction sequence 7 (genes listed for only part of it):
(1) alpha-D-Glucose => alpha-D-Glucose 6-phosphate. Reaction R01786 or R02189 or R09085. No gene is listed for this step.
(2) alpha-D-Glucose 6-phosphate <=> D-Fructose 6-phosphate (R13199, EC 5.3.1.9). Catalysed by glucose-6-phosphate isomerase: pgi (DDD_0910).
(3) D-Fructose 6-phosphate => D-Fructose 1,6-bisphosphate. ATP + D-Fructose 6-phosphate <=> ADP + D-Fructose 1,6-bisphosphate (R00756, EC 2.7.1.11). Catalysed by 6-phosphofructokinase 1: DDD_3413.
(4) D-Fructose 1,6-bisphosphate <=> Glycerone phosphate + D-Glyceraldehyde 3-phosphate. Reaction R01068 (fbaA), as in step 5 of reaction sequence 6.
(5) Glycerone phosphate <=> D-Glyceraldehyde 3-phosphate. Reaction R01015 (tpiA), as in step 1 of reaction sequence 2.
(6) D-Glyceraldehyde 3-phosphate <=> 3-Phospho-D-glyceroyl phosphate. Reaction R01061 (DDD_0585, gap, gapA), as in step 2 of reaction sequence 2.
(7) 3-Phospho-D-glyceroyl phosphate <=> 3-Phospho-D-glycerate. Reaction R01512 (pgk), as in step 3 of reaction sequence 2.
(8) 3-Phospho-D-glycerate <=> 2-Phospho-D-glycerate. Reaction R01518 (DDD_3316, DDD_2044), as in step 4 of reaction sequence 2.
(9) 2-Phospho-D-glycerate <=> Phosphoenolpyruvate. Reaction R00658 (eno), as in step 5 of reaction sequence 2.
(10) Phosphoenolpyruvate => Pyruvate. Reaction R00200 (pyk), as in step 6 of reaction sequence 2.

Reaction sequence 8 (genes listed for only part of it):
(1) D-Gluconic acid => 2-Dehydro-3-deoxy-D-gluconate. Reaction R01538. No gene is listed for this step.
(2) 2-Dehydro-3-deoxy-D-gluconate => 2-Dehydro-3-deoxy-6-phospho-D-gluconate. ATP + 2-Dehydro-3-deoxy-D-gluconate <=> ADP + 2-Dehydro-3-deoxy-6-phospho-D-gluconate (R01541, EC 2.7.1.45). Catalysed by 2-dehydro-3-deoxygluconokinase: DDD_0358.
(3) 2-Dehydro-3-deoxy-6-phospho-D-gluconate <=> D-Glyceraldehyde 3-phosphate + Pyruvate (R05605, EC 4.1.2.14). Catalysed by 2-dehydro-3-deoxyphosphogluconate aldolase / (4S)-4-hydroxy-2-oxoglutarate aldolase: DDD_0357.
(4) D-Glyceraldehyde 3-phosphate <=> 3-Phospho-D-glyceroyl phosphate. Reaction R01061 (DDD_0585, gap, gapA), as in step 2 of reaction sequence 2.
(5) 3-Phospho-D-glyceroyl phosphate <=> 3-Phospho-D-glycerate. Reaction R01512 (pgk), as in step 3 of reaction sequence 2.

Reaction sequence 9 (genes listed for only part of it):
(1) 3-Phospho-D-glycerate => 3-Phosphonooxypyruvate. 3-Phospho-D-glycerate + NAD+ <=> 3-Phosphonooxypyruvate + NADH + H+ (R01513, EC 1.1.1.95). Catalysed by D-3-phosphoglycerate dehydrogenase / 2-oxoglutarate reductase: DDD_1805, DDD_3372.
(2) 3-Phosphonooxypyruvate => O-Phospho-L-serine. O-Phospho-L-serine + 2-Oxoglutarate <=> 3-Phosphonooxypyruvate + L-Glutamate (R04173, EC 2.6.1.52). Catalysed by phosphoserine aminotransferase: serC (DDD_3370).
(3) O-Phospho-L-serine => L-Serine. Reaction R00582. No gene is listed for this step.

Reaction sequence 10 (genes listed for only part of it):
(1) Phosphoenolpyruvate => Oxaloacetate. Orthophosphate + Oxaloacetate <=> H2O + Phosphoenolpyruvate + CO2 (R00345, EC 4.1.1.31). Catalysed by phosphoenolpyruvate carboxylase: ppc (DDD_3148).
(2) Oxaloacetate <=> L-Aspartate. Reaction R00355. No gene is listed for this step.
(3) L-Aspartate <=> Oxaloacetate. Reaction R00355. No gene is listed for this step.
(4) Oxaloacetate => Phosphoenolpyruvate. ATP + Oxaloacetate <=> ADP + Phosphoenolpyruvate + CO2 (R00341, EC 4.1.1.49). Catalysed by phosphoenolpyruvate carboxykinase (ATP): pckA (DDD_1064).

Reaction sequence 11 (genes listed for only part of it):
(1) Propanoyl-CoA => (S)-Methylmalonyl-CoA. Reaction R01859. No gene is listed for this step.
(2) (S)-Methylmalonyl-CoA => (R)-Methylmalonyl-CoA. (R)-Methylmalonyl-CoA <=> (S)-Methylmalonyl-CoA (R02765, EC 5.1.99.1). Catalysed by methylmalonyl-CoA/ethylmalonyl-CoA epimerase: DDD_1479.
(3) (R)-Methylmalonyl-CoA <=> Succinyl-CoA (R00833, EC 5.4.99.2). Catalysed by methylmalonyl-CoA mutase: mutA (DDD_3355), mutB (DDD_3360).

Further reactions:
  Acetyl-CoA => Malonyl-CoA. ATP + Acetyl-CoA + HCO3- <=> ADP + Orthophosphate + Malonyl-CoA (R00742, EC 6.4.1.2). Catalysed by acetyl-CoA carboxylase, biotin carboxylase subunit: accC (DDD_1224); acetyl-CoA carboxylase carboxyl transferase subunit alpha: DDD_0214; acetyl-CoA carboxylase carboxyl transferase subunit beta: accD (DDD_1845); acetyl-CoA carboxylase biotin carboxyl carrier protein: DDD_1226.
  Crotonoyl-CoA <=> (S)-3-Hydroxybutanoyl-CoA. (S)-3-Hydroxybutanoyl-CoA <=> Crotonoyl-CoA + H2O (R03026, EC 4.2.1.150). Catalysed by short-chain-enoyl-CoA hydratase: crt (DDD_1669).
  (S)-3-Hydroxybutanoyl-CoA <=> Acetoacetyl-CoA. (S)-3-Hydroxybutanoyl-CoA + NAD+ <=> Acetoacetyl-CoA + NADH + H+ (R01975, EC 1.1.1.35). Catalysed by 3-hydroxyacyl-CoA dehydrogenase: DDD_2658.
  Acetoacetyl-CoA <=> Acetyl-CoA. 2 Acetyl-CoA <=> CoA + Acetoacetyl-CoA (R00238, EC 2.3.1.9). Catalysed by acetyl-CoA C-acetyltransferase: atoB (DDD_2603).
  Pyruvate => Phosphoenolpyruvate. ATP + Pyruvate + H2O <=> AMP + Phosphoenolpyruvate + Orthophosphate (R00199, EC 2.7.9.2). Catalysed by pyruvate, water dikinase: ppsA-1 (DDD_1503).
  (2S)-Ethylmalonyl-CoA <=> (2R)-Ethylmalonyl-CoA (R09979, EC 5.1.99.1). Catalysed by methylmalonyl-CoA/ethylmalonyl-CoA epimerase: DDD_1479.
  Glycine => L-Serine. 5,10-Methylenetetrahydrofolate + Glycine + H2O <=> Tetrahydrofolate + L-Serine (R00945, EC 2.1.2.1). Catalysed by glycine hydroxymethyltransferase: glyA (DDD_2333).
  Coenzyme M 7-mercaptoheptanoylthreonine-phosphate heterodisulfide => Coenzyme B + Coenzyme M. Coenzyme M 7-mercaptoheptanoylthreonine-phosphate heterodisulfide + Dihydromethanophenazine <=> Coenzyme B + Coenzyme M + Methanophenazine (R04540, EC 1.8.98.1). Catalysed by heterodisulfide reductase subunit D: DDD_3081.
  Acetate => Acetyl-CoA. ATP + Acetate + CoA <=> AMP + Diphosphate + Acetyl-CoA (R00235, EC 6.2.1.1). Catalysed by acetyl-CoA synthetase: acsA (DDD_0481).
  10-Formyltetrahydrofolate => 5,10-Methenyltetrahydrofolate. 5,10-Methenyltetrahydrofolate + H2O <=> 10-Formyltetrahydrofolate + H+ (R01655, EC 3.5.4.9). Catalysed by methylenetetrahydrofolate dehydrogenase (NADP+) / methenyltetrahydrofolate cyclohydrolase: folD (DDD_0299).
  5,10-Methenyltetrahydrofolate => 5,10-Methylenetetrahydrofolate. 5,10-Methylenetetrahydrofolate + NADP+ <=> 5,10-Methenyltetrahydrofolate + NADPH (R01220, EC 1.5.1.5). Catalysed by methylenetetrahydrofolate dehydrogenase (NADP+) / methenyltetrahydrofolate cyclohydrolase: folD.
  5,10-Methylenetetrahydrofolate => 5-Methyltetrahydrofolate. 5-Methyltetrahydrofolate + NAD+ <=> 5,10-Methylenetetrahydrofolate + NADH + H+ (R07168, EC 1.5.1.54). Catalysed by methylenetetrahydrofolate reductase (NADH): metF (DDD_1819).
  Propanoyl-CoA => Propenoyl-CoA. Propanoyl-CoA + Oxygen <=> Propenoyl-CoA + Hydrogen peroxide (R12356, EC 1.3.3.6). Catalysed by acyl-CoA oxidase: DDD_0071.
  (S)-Malate <=> Pyruvate + CO2. (S)-Malate + NADP+ <=> Pyruvate + CO2 + NADPH + H+ (R00216, EC 1.1.1.40). Catalysed by malate dehydrogenase (oxaloacetate-decarboxylating)(NADP+): maeB (DDD_1077).
  D-Ribose 5-phosphate <=> 5-Phospho-alpha-D-ribose 1-diphosphate. ATP + D-Ribose 5-phosphate <=> AMP + 5-Phospho-alpha-D-ribose 1-diphosphate (R01049, EC 2.7.6.1). Catalysed by ribose-phosphate pyrophosphokinase: DDD_0648, prs (DDD_1001).
  (Z)-But-2-ene-1,2,3-tricarboxylate <=> (2S,3R)-3-Hydroxybutane-1,2,3-tricarboxylate. (2S,3R)-3-Hydroxybutane-1,2,3-tricarboxylate <=> (Z)-But-2-ene-1,2,3-tricarboxylate + H2O (R04425, EC 4.2.1.99). Catalysed by aconitate hydratase A / 2-methylisocitrate dehydratase: DDD_2383.
  Pyruvate => Acetyl-CoA. Pyruvate + CoA + NAD+ <=> Acetyl-CoA + CO2 + NADH + H+ (R00209, EC 1.2.1.104). Catalysed by pyruvate dehydrogenase E1 component subunit alpha: pdhA (DDD_2015); pyruvate dehydrogenase E1 component subunit beta: pdhB (DDD_1031); dihydrolipoyl dehydrogenase: lpdA2, lpd; pyruvate dehydrogenase E2 component (dihydrolipoyllysine-residue acetyltransferase): DDD_2016.
  Butanoyl-CoA => Crotonoyl-CoA. Butanoyl-CoA + FAD <=> FADH2 + Crotonoyl-CoA (R01175, EC 1.3.3.6). Catalysed by acyl-CoA oxidase: DDD_0071.
  (S)-3-Hydroxybutanoyl-CoA <=> Acetoacetyl-CoA. (S)-3-Hydroxybutanoyl-CoA + NADP+ <=> Acetoacetyl-CoA + NADPH + H+ (R01976, EC 1.1.1.157). Catalysed by 3-hydroxybutyryl-CoA dehydrogenase: DDD_2182, DDD_2587.
  2-Oxoglutarate => Succinyl-CoA. 2-Oxoglutarate + CoA + NAD+ <=> Succinyl-CoA + CO2 + NADH + H+ (R08549, EC 1.2.1.105). Catalysed by 2-oxoglutarate dehydrogenase E1 component: kgd; dihydrolipoyl dehydrogenase: lpdA2, lpd; 2-oxoglutarate dehydrogenase E2 component (dihydrolipoamide succinyltransferase): bfmBB, sucB, pdhC.
  alpha-D-Glucose 6-phosphate <=> beta-D-Fructose 6-phosphate (R02740, EC 5.3.1.9). Catalysed by glucose-6-phosphate isomerase: pgi.
  L-Serine => Ammonia + Pyruvate. L-Serine <=> Pyruvate + Ammonia (R00220, EC 4.3.1.17). Catalysed by L-serine dehydratase: DDD_2733.

Name of this pathway: Carbon metabolism - Nonlabens dokdonensis
KEGG pathway ndo01200
Class: Pathway map

Modules complete in this genome:
  Citrate cycle, first carbon oxidation, oxaloacetate => 2-oxoglutarate (M00010)
  Citrate cycle, second carbon oxidation, 2-oxoglutarate => oxaloacetate (M00011)
  Glycolysis, core module involving three-carbon compounds (M00002)
  PRPP biosynthesis, ribose-5P => PRPP (M00005)
  Pentose phosphate pathway, non-oxidative phase, fructose-6P => ribose-5P (M00007)
  Citrate cycle (TCA cycle, Krebs cycle) (M00009)
  Glycine cleavage system (M00621)
  Phosphate acetyltransferase-acetate kinase pathway, acetyl-CoA => acetate (M00579)
  CAM (Crassulacean acid metabolism), dark (M00168)
  Pyruvate oxidation, pyruvate => acetyl-CoA (M00307)
